Nicotinate and nicotinamide metabolism in Bacteroides ovatus
Subsystem of KBase model GCF_001314995.1, a genome-scale metabolic model of Bacteroides ovatus. It holds 12 reactions and 12 genes.
The model file names no subsystems; reactions are grouped by the subsystem or pathway that their identifiers have in BiGG, VMH, KEGG or MetaCyc, so a group may be only a fragment of its pathway.

1. Nicotinamide ribonucleotide phosphohydrolase, EC 3.1.3.5
   H2O + Nicotinamide ribonucleotide => Phosphate + N-Ribosylnicotinamide  (cytosol)
   Genes: Bovatus_RS12840 and Bovatus_RS01655 and Bovatus_RS12835

2. N-Ribosylnicotinamide:orthophosphate ribosyltransferase, EC 2.4.2.1
   Phosphate + N-Ribosylnicotinamide <=> H+ + Nicotinamide + Ribose 1-phosphate  (cytosol)
   Genes: Bovatus_RS23240 and Bovatus_RS11935

3. Nicotinate D-ribonucleoside:orthophosphate ribosyltransferase, EC 2.4.2.1
   Phosphate + Nicotinate D-ribonucleoside <=> H+ + Niacin + Ribose 1-phosphate  (cytosol)
   Genes: Bovatus_RS23240 and Bovatus_RS11935

4. Nicotinate D-ribonucleotide:diphosphate phosphoribosyltransferase, EC 2.4.2.11
   PPi + Nicotinate ribonucleotide <=> PRPP + Niacin  (cytosol)
   Genes: pncB [Bovatus_RS09440]

5. Nicotinate-nucleotide:pyrophosphate phosphoribosyltransferase (carboxylating), EC 2.4.2.19
   H+ + PRPP + Quinolinate => CO2 + PPi + Nicotinate ribonucleotide  (cytosol)
   Genes: nadC [Bovatus_RS08045]

6. Nicotinate D-ribonucleotide phosphohydrolase, EC 3.1.3.5
   H2O + Nicotinate ribonucleotide => Phosphate + Nicotinate D-ribonucleoside  (cytosol)
   Genes: Bovatus_RS12835 and Bovatus_RS01655 and Bovatus_RS12840

7. ATP:nicotinamide-nucleotide adenylyltransferase, EC 2.7.7.1, 2.7.7.18
   ATP + Nicotinate ribonucleotide <=> PPi + Deamido-NAD  (cytosol)
   Genes: nadD [Bovatus_RS09560]

8. Deamido-NAD+:L-glutamine amido-ligase (AMP-forming), EC 6.3.5.1
   H2O + ATP + L-Glutamine + Deamido-NAD => NAD + PPi + AMP + L-Glutamate + 2 H+  (cytosol)
   Genes: Bovatus_RS00480

9. deamido-NAD+:ammonia ligase (AMP-forming), EC 6.3.1.5, 6.3.5.1
   ATP + NH3 + Deamido-NAD => NAD + PPi + AMP + 2 H+  (cytosol)
   Genes: Bovatus_RS00480

10. ATP:NAD+ 2'-phosphotransferase, EC 2.7.1.23
   ATP + NAD <=> NADP + ADP + H+  (cytosol)
   Genes: Bovatus_RS19710

11. L-aspartate:oxygen oxidoreductase, EC 1.4.3.16
   O2 + L-Aspartate => H2O2 + H+ + Iminoaspartate  (cytosol)
   Genes: nadB [Bovatus_RS15900]

12. glycerone phosphate:iminosuccinate alkyltransferase (cyclizing), EC 2.5.1.72
   Glycerone-phosphate + Iminoaspartate => 2 H2O + Phosphate + Quinolinate  (cytosol)
   Genes: nadA [Bovatus_RS15690]

Genes: nadA, Bovatus_RS12835, Bovatus_RS01655, Bovatus_RS12840, Bovatus_RS00480, nadC, nadD, Bovatus_RS23240, Bovatus_RS11935, pncB, Bovatus_RS19710, nadB